# Cardiolipin Biosynthesis CL(18:0/20:2(11Z,14Z)/20:4(5Z,8Z,11Z,14Z)/22:5(7Z,10Z,13Z,16Z,19Z)) (SMP0213119)

Organism: Homo sapiens
Category: Metabolite Pathway / Metabolic

## Summary
Cardiolipin (CL) is an important component of the inner mitochondrial membrane where it constitutes about 20% of the total lipid composition. It is essential for the optimal function of numerous enzymes that are involved in mitochondrial energy metabolism (Wikipedia). Cardiolipin biosynthesis occurs mainly in the mitochondria, but there also exists an alternative synthesis route for CDP-diacylglycerol that takes place in the endoplasmic reticulum. This second route may supplement this pathway. All membrane-localized enzymes are coloured dark green in the image. First, dihydroxyacetone phosphate (or glycerone phosphate) from glycolysis is used by the cytosolic enzyme glycerol-3-phosphate dehydrogenase [NAD(+)] to synthesize sn-glycerol 3-phosphate. Second, the mitochondrial outer membrane enzyme glycerol-3-phosphate acyltransferase esterifies an acyl-group to the sn-1 position of sn-glycerol 3-phosphate to form 1-acyl-sn-glycerol 3-phosphate (lysophosphatidic acid or LPA). Third, the enzyme 1-acyl-sn-glycerol-3-phosphate acyltransferase converts LPA into phosphatidic acid (PA or 1,2-diacyl-sn-glycerol 3-phosphate) by esterifying an acyl-group to the sn-2 position of the glycerol backbone. PA is then transferred to the inner mitochondrial membrane to continue cardiolipin synthesis. Fourth, magnesium-dependent phosphatidate cytidylyltransferase catalyzes the conversion of PA into CDP-diacylglycerol. Fifth, CDP-diacylglycerol--glycerol-3-phosphate 3-phosphatidyltransferase synthesizes phosphatidylglycerophosphate (PGP). Sixth, phosphatidylglycerophosphatase and protein-tyrosine phosphatase dephosphorylates PGP to form phosphatidylglycerol (PG). Last, cardiolipin synthase catalyzes the synthesis of cardiolipin by transferring a phosphatidyl group from a second CDP-diacylglycerol to PG. It requires a divalent metal cation cofactor.

## Reactions among these elements
1. Dihydroxyacetone phosphate + NADH => Glycerol 3-phosphate + NAD; catalysed by Glycerol-3-phosphate dehydrogenase [NAD(+)], cytoplasmic (GPD1)
2. LysoPA(18:0/0:0) + Eicosadienoyl-CoA => Coenzyme A + PA(18:0/20:2(11Z,14Z)); catalysed by 1-Acyl-sn-glycerol-3-phosphate acyltransferase epsilon

## Proteins
Glycerol-3-phosphate dehydrogenase [NAD(+)], cytoplasmic (GPD1, P21695); 1-Acyl-sn-glycerol-3-phosphate acyltransferase epsilon (AGPAT5, Q9NUQ2); Phosphatidate cytidylyltransferase 2 (CDS2, O95674); CDP-diacylglycerol--glycerol-3-phosphate 3-phosphatidyltransferase, mitochondrial (PGS1, Q32NB8); Phosphatidylglycerophosphatase and protein-tyrosine phosphatase 1 (PTPMT1, Q8WUK0); Cardiolipin synthase (CRLS1, Q9UJA2); Glycerol-3-phosphate acyltransferase

## Genes in the diagram
GPAM

## Metabolites
CDP-DG(20:4(5Z,8Z,11Z,14Z)/22:5(7Z,10Z,13Z,16Z,19Z)); Coenzyme A; Cytidine monophosphate; Cytidine triphosphate; Dihydroxyacetone phosphate; Eicosadienoyl-CoA; Glycerol 3-phosphate; Heptadecanoyl-CoA; Hydrogen Ion; LysoPA(18:0/0:0); NAD; NADH; PA(18:0/20:2(11Z,14Z)); PG(16:0/16:0); Phosphate; Pyrophosphate; Water

## References
PMID 16678169, PMID 21173190, PMID 22409430, PMID 18238778, PMID 24549054, PMID 7772607, PMID 14702039, PMID 17974005